AGORA2 Ureaplasma parvum serovar 6 str ATCC 27818: Nucleotide salvage pathway
Organism: Ureaplasma parvum serovar 6 str ATCC 27818
4 reactions and 5 genes.

1. Adenine Phosphoribosyltransferase (ADPT), EC 2.4.2.7, 2.4.2.8
   Adenine + 5-Phospho-alpha-D-ribose 1-diphosphate -> AMP + Diphosphate  (cytosol)
   Genes: UPA6_RS01265 or WP_006688428.1
   Rhea 16612; KEGG R00190; MetaNetX MNXR95482

2. Guanine Phosphoribosyltransferase (GUAPRT), EC 2.4.2.22, 2.4.2.7, 2.4.2.8
   Guanine + 5-Phospho-alpha-D-ribose 1-diphosphate -> GMP + Diphosphate  (cytosol)
   Genes: UPA6_RS00065
   Rhea 25427; KEGG R01229; MetaNetX MNXR100409

3. Hypoxanthine Phosphoribosyltransferase (Hypoxanthine) (HXPRT), EC 2.4.2.8
   Hypoxanthine + 5-Phospho-alpha-D-ribose 1-diphosphate -> IMP + Diphosphate  (cytosol)
   Genes: UPA6_RS00065
   Rhea 17976; KEGG R01132; MetaNetX MNXR100752

4. uracil phosphoribosyltransferase (UPPRT), EC 2.4.2.9
   5-Phospho-alpha-D-ribose 1-diphosphate + uracil -> Diphosphate + UMP  (cytosol)
   Genes: (UPA6_RS03155 or WP_006688866.1) and unknown gene
   KEGG R00966; MetaNetX MNXR105142

Genes: UPA6_RS01265, WP_006688428.1, UPA6_RS00065, UPA6_RS03155, WP_006688866.1